Porphyrin and chlorophyll metabolism in Lactobacillus helveticus
Subsystem of Lactobacillus helveticus strain D75 (Tjmoutinho/Lactobacillus), a genome-scale metabolic model of Lactobacillus helveticus. It holds 24 reactions and 7 genes.
The model file names no subsystems; reactions are grouped by the subsystem or pathway that their identifiers have in BiGG, VMH, KEGG or MetaCyc, so a group may be only a fragment of its pathway.

1. L-Glutamate:tRNA(Glu) ligase (AMP-forming) (rxn06937_c), EC 6.1.1.17, 6.1.1.24
   ATP + L-Glutamate + tRNA-Glu → PPi + AMP + H+ + L-Glutamyl-tRNA-Glu  (cytosol)
   Genes: 1587__SBML_DOT2SBML_DOT__peg_._1551 or 1587__SBML_DOT2SBML_DOT__peg_._1552 or 1587__SBML_DOT2SBML_DOT__peg_._191 or 1587__SBML_DOT2SBML_DOT__peg_._192 or 1587__SBML_DOT2SBML_DOT__peg_._1925 or 1587__SBML_DOT2SBML_DOT__peg_._193 or 1587__SBML_DOT2SBML_DOT__peg_._196

2. cobyrinate:L-glutamine amido-ligase (ADP-forming) (rxn06979_c), EC 6.3.5.11
   2 ADP + 2 Phosphate + 2 L-Glutamate + 2 H+ + Cob(II)yrinate diamide → 2 H2O + 2 ATP + 2 L-Glutamine + Cobyrinate  (cytosol)

3. precorrin-8X methylmutase (rxn04052_c), EC 5.4.1.2, 5.4.99.60
   Cobyrinate → 2 H+ + Cobalt-precorrin 8  (cytosol)

4. protoheme ferro-lyase (protoporphyrin-forming) (rxn00224_c), EC 4.99.1.1
   Heme + 2 H+ → Protoporphyrin + Fe2+  (cytosol)

5. Protoporphyrinogen-IX:oxygen oxidoreductase (rxn02304_c), EC 1.3.3.4
   6 H2O + 2 Protoporphyrin → 3 O2 + 2 ProtoporphyrinogenIX  (cytosol)

6. Coproporphyrinogen:oxygen oxidoreductase(decarboxylating) (rxn02303_c), EC 1.3.3.3
   2 H2O + 2 CO2 + ProtoporphyrinogenIX → O2 + 2 H+ + CoproporphyrinogenIII  (cytosol)

7. Uroporphyrinogen-III carboxy-lyase (rxn02288_c), EC 4.1.1.37
   4 CO2 + CoproporphyrinogenIII → 4 H+ + UroporphyrinogenIII  (cytosol)

8. S-Adenosyl-L-methionine:uroporphyrin-III C-methyltransferase (rxn02287_c), EC 2.1.1.107
   2 S-Adenosyl-L-methionine + UroporphyrinogenIII → 2 S-Adenosyl-homocysteine + H+ + Precorrin 2  (cytosol)

9. precorrin-3B C17-methyltransferase (rxn04047_c), EC 2.1.1.131
   S-Adenosyl-homocysteine + Cobalt-precorrin 4 → S-Adenosyl-L-methionine + Cobalt-precorrin 3  (cytosol)

10. cobalt-precorrin-4 methyltransferase (rxn04048_c), EC 2.1.1.133
   S-Adenosyl-homocysteine + H+ + Cobalt-precorrin 5 → S-Adenosyl-L-methionine + Cobalt-precorrin 4  (cytosol)

11. S-Adenosyl-L-methionine:uroporphyrin-III C-methyltransferase (rxn02774_c), EC 1.3.1.76
   NAD + Precorrin 2 → NADH + 2 H+ + Sirohydrochlorin  (cytosol)

12. S-Adenosyl-L-methionine:uroporphyrin-III C-methyltransferase (rxn02056_c), EC 4.99.1.4
   Sirohydrochlorin + Fe2+ → 2 H+ + Siroheme  (cytosol)

13. Fe(II):oxygen oxidoreductase (rxn00056_c), EC 1.16.3.1
   2 H2O + 4 fe3 → O2 + 4 H+ + 4 Fe2+  (cytosol)

14. ATP:cobinamide Cobeta-adenosyltransferase (rxn05029_c), EC 2.5.1.17
   ATP + H+ + Cobinamide → Triphosphate + Adenosyl cobinamide  (cytosol)

15. ATP:cob(I)yrinic acid-a,c-diamide Cobeta-adenosyltransferase (rxn03535_c), EC 2.5.1.17
   Triphosphate + Adenosyl cobyrinate diamide → ATP + H+ + Cob(I)yrinate diamide  (cytosol)

16. Adenosyl cobinamide kinase (rxn03536_c), EC 2.7.1.156
   ATP + Adenosyl cobinamide → ADP + H+ + Adenosyl cobinamide phosphate  (cytosol)

17. Adenosyl cobinamide phosphate guanyltransferase (rxn03537_c), EC 2.7.7.62
   GTP + Adenosyl cobinamide phosphate → PPi + H+ + Adenosylcobinamide-GDP  (cytosol)

18. Adenosylcobalamin 5'-phosphate synthase (rxn03538_c), EC 2.7.8.26
   alpha-Ribazole + Adenosylcobinamide-GDP → H+ + GMP + Calomide  (cytosol)

19. adenosylcobyric acid:(R)-1-aminopropan-2-ol ligase (ADP-forming) (rxn05054_c), EC 6.3.1.10
   ADP + Phosphate + H+ + Adenosyl cobinamide → ATP + 1-Aminopropan-2-ol + Adenosylcobyric acid  (cytosol)

20. adenosylcobyric acid synthase (glutamine-hydrolysing) (rxn03540_c), EC 6.3.5.10
   4 ADP + 4 Phosphate + 4 L-Glutamate + 4 H+ + Adenosylcobyric acid → 4 H2O + 4 ATP + 4 L-Glutamine + Adenosyl cobyrinate diamide  (cytosol)

21. Nicotinate-nucleotide:dimethylbenzimidazole phospho-D-ribosyltransferase (rxn02897_c), EC 2.4.2.21
   Nicotinate ribonucleotide + Dimethylbenzimidazole → H+ + Niacin + alpha-Ribazole 5'-phosphate  (cytosol)

22. alpha-ribazole 5-phosphate phosphatase (rxn03150_c), EC 3.1.3.73
   H2O + alpha-Ribazole 5'-phosphate → Phosphate + alpha-Ribazole  (cytosol)

23. precorrin-6A reductase (rxn04050_c), EC 1.3.1.54
   NADP + Cobalt-precorrin 6B → NADPH + H+ + Cobalt-precorrin 6  (cytosol)

24. sirohydrochlorin cobalt-lyase (rxn04045_c), EC 4.99.1.3
   2 H+ + Cobalt-precorrin 2 → Co2+ + Sirohydrochlorin  (cytosol)

Genes: 1587__SBML_DOT2SBML_DOT__peg_._1551, 1587__SBML_DOT2SBML_DOT__peg_._1552, 1587__SBML_DOT2SBML_DOT__peg_._191, 1587__SBML_DOT2SBML_DOT__peg_._192, 1587__SBML_DOT2SBML_DOT__peg_._1925, 1587__SBML_DOT2SBML_DOT__peg_._193, 1587__SBML_DOT2SBML_DOT__peg_._196